A KEGG organism pathway
Organism: Shigella boydii Sb227 (serotype 4) (Prokaryotes > Bacteria > Enterobacteria > Shigella)
Genes are placed on KEGG's reference pathway by orthology. The organism may not use every step.

[Reactions]
  trans-Cinnamate => cis-3-(3-Carboxyethenyl)-3,5-cyclohexadiene-1,2-diol. trans-Cinnamate + Oxygen + NADH + H+ <=> cis-3-(3-Carboxyethenyl)-3,5-cyclohexadiene-1,2-diol + NAD+ (R06783, EC 1.14.12.19). Catalysed by 3-phenylpropionate/trans-cinnamate dioxygenase subunit alpha: hcaA1 (SBO_2562); 3-phenylpropionate/trans-cinnamate dioxygenase subunit beta: hcaA2 (SBO_2563); 3-phenylpropionate/trans-cinnamate dioxygenase ferredoxin component: hcaC (SBO_2564).
  cis-3-(3-Carboxyethenyl)-3,5-cyclohexadiene-1,2-diol => trans-2,3-Dihydroxycinnamate. cis-3-(3-Carboxyethenyl)-3,5-cyclohexadiene-1,2-diol + NAD+ <=> trans-2,3-Dihydroxycinnamate + NADH + H+ (R06785, EC 1.3.1.87). Catalysed by 2,3-dihydroxy-2,3-dihydrophenylpropionate dehydrogenase: hcaB (SBO_2565).
  Phenylpropanoate => cis-3-(Carboxy-ethyl)-3,5-cyclo-hexadiene-1,2-diol. Phenylpropanoate + Oxygen + NADH + H+ <=> cis-3-(Carboxy-ethyl)-3,5-cyclo-hexadiene-1,2-diol + NAD+ (R06782, EC 1.14.12.19). Catalysed by 3-phenylpropionate/trans-cinnamate dioxygenase subunit alpha: hcaA1; 3-phenylpropionate/trans-cinnamate dioxygenase subunit beta: hcaA2; 3-phenylpropionate/trans-cinnamate dioxygenase ferredoxin component: hcaC.
  cis-3-(Carboxy-ethyl)-3,5-cyclo-hexadiene-1,2-diol => 3-(2,3-Dihydroxyphenyl)propanoate. cis-3-(Carboxy-ethyl)-3,5-cyclo-hexadiene-1,2-diol + NAD+ <=> 3-(2,3-Dihydroxyphenyl)propanoate + NADH + H+ (R06784, EC 1.3.1.87). Catalysed by 2,3-dihydroxy-2,3-dihydrophenylpropionate dehydrogenase: hcaB.
  Phenyllactate <=> Phenylpyruvate. Phenyllactate + NAD+ <=> Phenylpyruvate + NADH + H+ (R01370, EC 1.1.1.237). Catalysed by hydroxycarboxylate dehydrogenase B: ybiC (SBO_0689).
  Phenylpyruvate <=> L-Phenylalanine. L-Phenylalanine + 2-Oxoglutarate <=> Phenylpyruvate + L-Glutamate (R00694, EC 2.6.1.1, 2.6.1.57, 2.6.1.9). Catalysed by aspartate aminotransferase: aspC (SBO_2219); histidinol-phosphate aminotransferase: hisC (SBO_0847); aromatic-amino-acid transaminase: tyrB (SBO_4063).
  D-Phenylalanine => Phenylpyruvate. D-Phenylalanine + H2O + Quinone <=> Phenylpyruvate + Ammonia + Hydroquinone (R01374, EC 1.4.5.1). Catalysed by D-amino-acid dehydrogenase: dadA (SBO_1883).
  L-Phenylalanine => N-Acetyl-L-phenylalanine. Acetyl-CoA + L-Phenylalanine <=> CoA + N-Acetyl-L-phenylalanine (R00693, EC 2.3.1.53). Catalysed by L-phenylalanine/L-methionine N-acetyltransferase: yhhY (SBO_3438).
  L-Phenylalanine => 2-Phenylacetamide. L-Phenylalanine + Oxygen <=> 2-Phenylacetamide + CO2 (R00698, EC 1.11.1.21). Catalysed by catalase-peroxidase: katG (SBO_3962).
  Phenyllactate <=> Phenylpyruvate. Phenyllactate + NADP+ <=> Phenylpyruvate + NADPH + H+ (R01371, EC 1.1.1.237). Catalysed by hydroxycarboxylate dehydrogenase B: ybiC.

This pathway is Phenylalanine metabolism - Shigella boydii Sb227 (serotype 4).
KEGG pathway sbo00360
Class: Metabolism > Amino acid metabolism
